Path2Models BMID000000141849: Valine, leucine and isoleucine degradation
Organism: Staphylothermus marinus (strain ATCC 43588 / DSM 3639 / F1)
9 reactions and 16 genes.
The model assigns no subsystems; reactions are grouped by the KEGG pathway of their KEGG reaction, so a group may be only a fragment of its pathway. Arrows are two-way because the pipeline did not curate directions.

- H(+) + CoA + (3S)-3-hydroxy-3-methylglutaryl-CoA(5-) <-> acetoacetyl-CoA(4-) + H2O + acetyl-CoA(4-) in the intracellular. acetyl-CoA:acetoacetyl-CoA C-acetyltransferase (thioester-hydrolysing, carboxymethyl-forming) (EC 2.3.3.10, 4.1.3.5), encoded by SMAR_RS06945.
- CoA + 2-methylacetoacetyl-CoA(4-) <-> acetyl-CoA(4-) + propionyl-CoA(4-) in the intracellular. acetyl-CoA:propanoyl-CoA 2-C-acetyltransferase (EC 2.3.1.16, 2.3.1.9), encoded by SMAR_RS07405.
- H(+) + (S)-methylmalonyl-CoA(5-) + ADP + phosphate <-> ATP + bicarbonate + propionyl-CoA(4-) in the intracellular. Propanoyl-CoA:carbon-dioxide ligase (ADP-forming) (EC 6.4.1.3), encoded by SMAR_RS07415.
- 2 H(+) + (S)-3-methyl-2-oxovalerate + Thiamine diphosphate <-> CO(2) + 2-Methyl-1-hydroxybutyl-TPP in the intracellular. R07603 (EC 1.2.4.4), encoded by lpdA.
- H(+) + [Dihydrolipoyllysine-residue (2-methylpropanoyl)transferase] S-(2-methylbutanoyl)dihydrolipoyllysine + Thiamine diphosphate <-> 2-Methyl-1-hydroxybutyl-TPP + Enzyme N6-(lipoyl)lysine in the intracellular. R07604 (EC 1.2.4.4), encoded by lpdA.
- H(+) + NADH(2-) + Enzyme N6-(lipoyl)lysine <-> dihydrolipoylprotein + NAD(+) in the intracellular. enzyme N6-(dihydrolipoyl)lysine:NAD+ oxidoreductase (EC 1.8.1.4), encoded by lpdA or SMAR_RS07500 or SMAR_RS07505 or porB or SMAR_RS05175 or SMAR_RS05180 or SMAR_RS05185 or SMAR_RS07520 or SMAR_RS07525 or SMAR_RS07530 or SMAR_RS07535.
- dihydrolipoylprotein + 2-methylbutanoyl-CoA <-> CoA + [Dihydrolipoyllysine-residue (2-methylpropanoyl)transferase] S-(2-methylbutanoyl)dihydrolipoyllysine in the intracellular. (S)-2-methylbutanoyl-CoA:enzyme N6-(dihydrolipoyl)lysine S-(2-methylbutanoyl)transferase (EC 2.3.1.168), encoded by lpdA.
- 3-hydroxy-2-isobutyrate + NAD(+) <-> H(+) + NADH(2-) + (S)-methylmalonate semialdehyde in the intracellular. 3-Hydroxy-2-methylpropanoate:NAD+ oxidoreductase (EC 1.1.1.31, 1.1.1.35), encoded by SMAR_RS01220.
- H(+) + CO(2) + reduced ferredoxin + isobutyryl-CoA <-> CoA + oxidized ferredoxin + 3-methyl-2-oxobutanoate in the intracellular. 3-methyl-2-oxobutanoate:ferredoxin oxidoreductase (decarboxylating;CoA-2-methylpropanoylating) (EC 1.2.7.7), encoded by MetaCyc_GHK2_1031_MONOMER.